Achromobacter xylosoxidans GCA_028745525.1 (cristalzucsd/Achromobacter_xylosoxidans): Glycerophospholipid metabolism (part 2 of 2)
Organism: Achromobacter xylosoxidans
159 reactions and 31 genes.
The model file names no subsystems; reactions are grouped by the subsystem or pathway that their identifiers have in BiGG, VMH, KEGG or MetaCyc, so a group may be only a fragment of its pathway.

83. Lysophospholipase L2 (2-acylglycerophosphotidate, n-C14:1), EC 3.1.1.5
   2-tetradec-7-enoyl-sn-glycerol 3-phosphate + H2O -> 2 H+ + Glycerol 3-phosphate + Tetradecenoate (n-C14:1)  (cytoplasm)
   Genes: G_MDD7992726__46__1 [MDD7992726.1]

84. 2-acyl-glycerophospho-ethanolamine acyltransferase (n-C14:1)
   ATP + Tetradecenoate (n-C14:1) + 2-Acyl-sn-glycero-3-phosphoethanolamine (n-C14:1) -> Phosphatidylethanolamine (ditetradec-7-enoyl, n-C14:1) + Diphosphate + AMP  (cytoplasm)
   Genes: G_MDD7991593__46__1 [MDD7991593.1]

85. 2-acyl-glycerophospho-glycerol acyltransferase (n-C14:1)
   ATP + 2-Acyl-sn-glycero-3-phosphoglycerol (n-C14:1) + Tetradecenoate (n-C14:1) -> Diphosphate + Phosphatidylglycerol (ditetradec-7-enoyl, n-C14:1) + AMP  (cytoplasm)
   Genes: G_MDD7989089__46__1 [MDD7989089.1] or G_MDD7989603__46__1 [MDD7989603.1] or G_MDD7991761__46__1 [MDD7991761.1] or G_MDD7990983__46__1 [MDD7990983.1] or G_MDD7992040__46__1 [MDD7992040.1] or G_MDD7991593__46__1 [MDD7991593.1]

86. Glycerophosphodiester phosphodiesterase (Glycerophosphoserine), EC 3.1.4.46
   Glycerophosphoserine + H2O -> H+ + Glycerol 3-phosphate + L-Serine  (cytoplasm)
   Genes: G_MDD7989646__46__1 [MDD7989646.1]

87. Phosphatidylserine decarboxylase (n-C14:0)
   H+ + Phosphatidylserine (ditetradecanoyl, n-C14:0) -> Phosphatidylethanolamine (ditetradecanoyl, n-C14:0) + CO2  (cytoplasm)
   Genes: G_MDD7990073__46__1 [MDD7990073.1]

88. Lysophospholipase L1 (2-acylglycerophosphotidate, n-C14:1) (periplasm), EC 3.1.1.5
   H2O + 1-tetradec-7-enoyl-sn-glycerol 3-phosphate -> H+ + Tetradecenoate (n-C14:1) + Glycerol 3-phosphate  (periplasm)
   Genes: G_MDD7992726__46__1 [MDD7992726.1]

89. Lysophospholipase L1 (2-acylglycerophosphotidate, n-C18:0) (periplasm), EC 3.1.1.5
   1-octadecanoyl-sn-glycerol 3-phosphate + H2O -> H+ + Octadecanoate (n-C18:0) + Glycerol 3-phosphate  (periplasm)
   Genes: G_MDD7992726__46__1 [MDD7992726.1]

90. Phosphatidylglycerol phosphate phosphatase (periplasm, n-C14:0), EC 3.1.3.27
   H2O + Phosphatidylglycerophosphate (didodecanoyl, n-C12:0) -> Phosphatidylglycerol (didodecanoyl, n-C12:0) + Phosphate  (periplasm)
   Genes: G_MDD7991091__46__1 [MDD7991091.1]

91. Phosphatidylglycerol phosphate phosphatase (periplasm, n-C18:1), EC 3.1.3.27
   H2O + Phosphatidylglycerophosphate (dioctadec-11-enoyl, n-C18:1) -> Phosphatidylglycerol (dioctadec-11-enoyl, n-C18:1) + Phosphate  (periplasm)
   Genes: G_MDD7991091__46__1 [MDD7991091.1]

92. Lysophospholipase L2 (2-acylglycerophosphoethanolamine, n-C16:0), EC 3.1.1.5
   2-Acyl-sn-glycero-3-phosphoethanolamine (n-C16:0) + H2O -> H+ + Sn-Glycero-3-phosphoethanolamine + Hexadecanoate (n-C16:0)  (cytoplasm)
   Genes: G_MDD7992726__46__1 [MDD7992726.1]

93. 2-acyl-glycerophospho-ethanolamine acyltransferase (n-C16:0), EC 2.3.1.40
   ATP + 2-Acyl-sn-glycero-3-phosphoethanolamine (n-C16:0) + Hexadecanoate (n-C16:0) -> Diphosphate + Phosphatidylethanolamine (dihexadecanoyl, n-C16:0) + AMP  (cytoplasm)
   Genes: G_MDD7989089__46__1 [MDD7989089.1] or G_MDD7989603__46__1 [MDD7989603.1] or G_MDD7991761__46__1 [MDD7991761.1] or G_MDD7990983__46__1 [MDD7990983.1] or G_MDD7992040__46__1 [MDD7992040.1] or G_MDD7991593__46__1 [MDD7991593.1]

94. 2-acyl-glycerophospho-glycerol acyltransferase (n-C16:0)
   ATP + 2-Acyl-sn-glycero-3-phosphoglycerol (n-C16:0) + Hexadecanoate (n-C16:0) -> Diphosphate + Phosphatidylglycerol (dihexadecanoyl, n-C16:0) + AMP  (cytoplasm)
   Genes: G_MDD7991593__46__1 [MDD7991593.1]

95. Diacylglycerol kinase (n-C14:0)
   ATP + 1,2-Diacyl-sn-glycerol (ditetradecanoyl, n-C14:0) -> H+ + ADP + 1,2-ditetradecanoyl-sn-glycerol 3-phosphate  (cytoplasm)
   Genes: G_MDD7991087__46__1 [MDD7991087.1]

96. Diacylglycerol kinase (n-C16:0), EC 2.7.1.107
   ATP + 1,2-Diacyl-sn-glycerol (dihexadecanoyl, n-C16:0) -> 1,2-dihexadecanoyl-sn-glycerol 3-phosphate + H+ + ADP  (cytoplasm)
   Genes: G_MDD7991087__46__1 [MDD7991087.1]

97. Diacylglycerol kinase (n-C14:1)
   ATP + 1,2-Diacyl-sn-glycerol (ditetradec-7-enoyl, n-C14:1) -> H+ + 1,2-ditetradec-7-enoyl-sn-glycerol 3-phosphate + ADP  (cytoplasm)
   Genes: G_MDD7991087__46__1 [MDD7991087.1]

98. Diacylglycerol kinase (n-C16:1)
   ATP + 1,2-Diacyl-sn-glycerol (dihexadec-9-enoyl, n-C16:1) -> H+ + ADP + 1,2-dihexadec-9-enoyl-sn-glycerol 3-phosphate  (cytoplasm)
   Genes: G_MDD7991087__46__1 [MDD7991087.1]

99. Phosphatidylglycerol phosphate phosphatase (periplasm, n-C16:1), EC 3.1.3.27
   H2O + Phosphatidylglycerophosphate (dihexadec-9-enoyl, n-C16:1) -> Phosphatidylglycerol (dihexadec-9-enoyl, n-C16:1) + Phosphate  (periplasm)
   Genes: G_MDD7991091__46__1 [MDD7991091.1]

100. Diacylglycerol kinase (n-C18:0)
   ATP + 1,2-Diacyl-sn-glycerol (dioctadecanoyl, n-C18:0) -> H+ + ADP + 1,2-dioctadecanoyl-sn-glycerol 3-phosphate  (cytoplasm)
   Genes: G_MDD7991087__46__1 [MDD7991087.1]

101. Diacylglycerol kinase (n-C18:1)
   ATP + 1,2-Diacyl-sn-glycerol (dioctadec-11-enoyl, n-C18:1) -> H+ + 1,2-dioctadec-11-enoyl-sn-glycerol 3-phosphate + ADP  (cytoplasm)
   Genes: G_MDD7991087__46__1 [MDD7991087.1]

102. Lysophospholipase L1 (2-acylglycerophosphotidate, n-C12:0) (periplasm), EC 3.1.1.5
   1-dodecanoyl-sn-glycerol 3-phosphate + H2O -> H+ + Dodecanoate (n-C12:0) + Glycerol 3-phosphate  (periplasm)
   Genes: G_MDD7992726__46__1 [MDD7992726.1]

103. Lysophospholipase L1 (2-acylglycerophosphotidate, n-C14:0) (periplasm), EC 3.1.1.5
   H2O + 1-tetradecanoyl-sn-glycerol 3-phosphate -> H+ + Tetradecanoate (n-C14:0) + Glycerol 3-phosphate  (periplasm)
   Genes: G_MDD7992726__46__1 [MDD7992726.1]

104. Lysophospholipase L2 (2-acylglycerophosphotidate, n-C12:0), EC 3.1.1.5
   2-dodecanoyl-sn-glycerol 3-phosphate + H2O -> 2 H+ + Glycerol 3-phosphate + Dodecanoate (n-C12:0)  (cytoplasm)
   Genes: G_MDD7992726__46__1 [MDD7992726.1]

105. 2-acyl-glycerophospho-ethanolamine acyltransferase (n-C12:0)
   2-Acyl-sn-glycero-3-phosphoethanolamine (n-C12:0) + ATP + Dodecanoate (n-C12:0) -> Phosphatidylethanolamine (didodecanoyl, n-C12:0) + Diphosphate + AMP  (cytoplasm)
   Genes: G_MDD7989089__46__1 [MDD7989089.1] or G_MDD7989603__46__1 [MDD7989603.1] or G_MDD7991761__46__1 [MDD7991761.1] or G_MDD7990983__46__1 [MDD7990983.1] or G_MDD7992040__46__1 [MDD7992040.1] or G_MDD7991593__46__1 [MDD7991593.1]

106. 2-acyl-glycerophospho-glycerol acyltransferase (n-C12:0)
   2-Acyl-sn-glycero-3-phosphoglycerol (n-C12:0) + ATP + Dodecanoate (n-C12:0) -> Phosphatidylglycerol (didodecanoyl, n-C12:0) + Diphosphate + AMP  (cytoplasm)
   Genes: G_MDD7989089__46__1 [MDD7989089.1] or G_MDD7989603__46__1 [MDD7989603.1] or G_MDD7991761__46__1 [MDD7991761.1] or G_MDD7990983__46__1 [MDD7990983.1] or G_MDD7992040__46__1 [MDD7992040.1] or G_MDD7991593__46__1 [MDD7991593.1]

107. Lysophospholipase L1 (2-acylglycerophosphotidate, n-C16:1) (periplasm)
   H2O + 1-hexadec-9-enoyl-sn-glycerol 3-phosphate -> H+ + Glycerol 3-phosphate + Hexadecenoate (n-C16:1)  (periplasm)
   Genes: G_MDD7992726__46__1 [MDD7992726.1]

108. Lysophospholipase L1 (2-acylglycerophosphotidate, n-C16:0) (periplasm), EC 3.1.1.5
   H2O + 1-hexadecanoyl-sn-glycerol 3-phosphate -> Hexadecanoate (n-C16:0) + H+ + Glycerol 3-phosphate  (periplasm)
   Genes: G_MDD7992726__46__1 [MDD7992726.1]

109. Lysophospholipase L2 (2-acylglycerophosphotidate, n-C14:0), EC 3.1.1.5
   2-tetradecanoyl-sn-glycerol 3-phosphate + H2O -> 2 H+ + Glycerol 3-phosphate + Tetradecanoate (n-C14:0)  (cytoplasm)
   Genes: G_MDD7992726__46__1 [MDD7992726.1]

110. 2-acyl-glycerophospho-ethanolamine acyltransferase (n-C14:0)
   2-Acyl-sn-glycero-3-phosphoethanolamine (n-C14:0) + ATP + Tetradecanoate (n-C14:0) -> Diphosphate + Phosphatidylethanolamine (ditetradecanoyl, n-C14:0) + AMP  (cytoplasm)
   Genes: G_MDD7989089__46__1 [MDD7989089.1] or G_MDD7989603__46__1 [MDD7989603.1] or G_MDD7991761__46__1 [MDD7991761.1] or G_MDD7990983__46__1 [MDD7990983.1] or G_MDD7992040__46__1 [MDD7992040.1] or G_MDD7991593__46__1 [MDD7991593.1]

111. 2-acyl-glycerophospho-glycerol acyltransferase (n-C14:0)
   ATP + Tetradecanoate (n-C14:0) + 2-Acyl-sn-glycero-3-phosphoglycerol (n-C14:0) -> Diphosphate + AMP + Phosphatidylglycerol (ditetradecanoyl, n-C14:0)  (cytoplasm)
   Genes: G_MDD7989089__46__1 [MDD7989089.1] or G_MDD7989603__46__1 [MDD7989603.1] or G_MDD7991761__46__1 [MDD7991761.1] or G_MDD7990983__46__1 [MDD7990983.1] or G_MDD7992040__46__1 [MDD7992040.1] or G_MDD7991593__46__1 [MDD7991593.1]

112. Lysophospholipase L2 (2-acylglycerophosphotidate, n-C16:0), EC 3.1.1.5
   2-hexadecanoyl-sn-glycerol 3-phosphate + H2O -> 2 H+ + Glycerol 3-phosphate + Hexadecanoate (n-C16:0)  (cytoplasm)
   Genes: G_MDD7992726__46__1 [MDD7992726.1]

113. Lysophospholipase L2 (2-acylglycerophosphotidate, n-C16:1)
   H2O + 2-hexadec-9-enoyl-sn-glycerol 3-phosphate -> 2 H+ + Hexadecenoate (n-C16:1) + Glycerol 3-phosphate  (cytoplasm)
   Genes: G_MDD7992726__46__1 [MDD7992726.1]

114. 2-acyl-glycerophospho-ethanolamine acyltransferase (n-C16:1)
   Hexadecenoate (n-C16:1) + ATP + 2-Acyl-sn-glycero-3-phosphoethanolamine (n-C16:1) -> Diphosphate + Phosphatidylethanolamine (dihexadec-9enoyl, n-C16:1) + AMP  (cytoplasm)
   Genes: G_MDD7991593__46__1 [MDD7991593.1]

115. 2-acyl-glycerophospho-glycerol acyltransferase (n-C16:1)
   Hexadecenoate (n-C16:1) + ATP + 2-Acyl-sn-glycero-3-phosphoglycerol (n-C16:1) -> Phosphatidylglycerol (dihexadec-9-enoyl, n-C16:1) + Diphosphate + AMP  (cytoplasm)
   Genes: G_MDD7989089__46__1 [MDD7989089.1] or G_MDD7989603__46__1 [MDD7989603.1] or G_MDD7991761__46__1 [MDD7991761.1] or G_MDD7990983__46__1 [MDD7990983.1] or G_MDD7992040__46__1 [MDD7992040.1] or G_MDD7991593__46__1 [MDD7991593.1]

116. Lysophospholipase L2 (2-acylglycerophosphotidate, n-C18:0), EC 3.1.1.5
   2-octadecanoyl-sn-glycerol 3-phosphate + H2O -> 2 H+ + Glycerol 3-phosphate + Octadecanoate (n-C18:0)  (cytoplasm)
   Genes: G_MDD7992726__46__1 [MDD7992726.1]

117. Acyl-(acyl carrier protein):phosphate acyltransferase (C14:0)
   H+ + Phosphate + Myristoyl-ACP (n-C14:0ACP) -> Tetradecanoyl-phosphate (n-C14:0) + Acyl carrier protein  (cytoplasm)
   Genes: G_MDD7989383__46__1 [MDD7989383.1] and G_MDD7989387__46__1 [MDD7989387.1]

118. Acylphosphatase (C14:0)
   Tetradecanoyl-phosphate (n-C14:0) + H2O -> 2 H+ + Phosphate + Tetradecanoate (n-C14:0)  (cytoplasm)
   Genes: G_MDD7991382__46__1 [MDD7991382.1]

119. Acyl-(acyl carrier protein):phosphate acyltransferase (C14:1)
   H+ + Cis-tetradec-7-enoyl-[acyl-carrier protein] (n-C14:1) + Phosphate -> Tetradecanoyl-phosphate (n-C14:1) + Acyl carrier protein  (cytoplasm)
   Genes: G_MDD7989383__46__1 [MDD7989383.1] and G_MDD7989387__46__1 [MDD7989387.1]

120. Acylphosphatase (C14:1)
   Tetradecanoyl-phosphate (n-C14:1) + H2O -> 2 H+ + Phosphate + Tetradecenoate (n-C14:1)  (cytoplasm)
   Genes: G_MDD7991382__46__1 [MDD7991382.1]

121. Acyl-(acyl carrier protein):phosphate acyltransferase (C16:1)
   H+ + Cis-hexadec-9-enoyl-[acyl-carrier protein] (n-C16:1) + Phosphate -> Hexadecanoyl-phosphate (n-C16:1) + Acyl carrier protein  (cytoplasm)
   Genes: G_MDD7989387__46__1 [MDD7989387.1]

122. Acylphosphatase (C16:1)
   Hexadecanoyl-phosphate (n-C16:1) + H2O -> 2 H+ + Hexadecenoate (n-C16:1) + Phosphate  (cytoplasm)
   Genes: G_MDD7991382__46__1 [MDD7991382.1]

123. Acyl-(acyl carrier protein):phosphate acyltransferase (C18:0)
   H+ + Phosphate + Octadecanoyl-ACP (n-C18:0ACP) -> Octadecanoyl-phosphate (n-C18:0) + Acyl carrier protein  (cytoplasm)
   Genes: G_MDD7989387__46__1 [MDD7989387.1]

124. Acylphosphatase (C18:0)
   H2O + Octadecanoyl-phosphate (n-C18:0) -> 2 H+ + Octadecanoate (n-C18:0) + Phosphate  (cytoplasm)
   Genes: G_MDD7991382__46__1 [MDD7991382.1]

125. Acyl-(acyl carrier protein):phosphate acyltransferase (C12:0)
   H+ + Phosphate + Dodecanoyl-ACP (n-C12:0ACP) -> Dodecanoly-phosphate (n-C12:0) + Acyl carrier protein  (cytoplasm)
   Genes: G_MDD7989387__46__1 [MDD7989387.1] and G_MDD7989383__46__1 [MDD7989383.1]

126. Acylphosphatase (C12:0)
   Dodecanoly-phosphate (n-C12:0) + H2O -> 2 H+ + Phosphate + Dodecanoate (n-C12:0)  (cytoplasm)
   Genes: G_MDD7991382__46__1 [MDD7991382.1]

127. Acyl-(acyl carrier protein):phosphate acyltransferase (C16:0)
   H+ + Phosphate + Palmitoyl-ACP (n-C16:0ACP) -> Hexadecanoyl-phosphate (n-C16:0) + Acyl carrier protein  (cytoplasm)
   Genes: G_MDD7989383__46__1 [MDD7989383.1] and G_MDD7989387__46__1 [MDD7989387.1]

128. Acylphosphatase (C16:0)
   Hexadecanoyl-phosphate (n-C16:0) + H2O -> 2 H+ + Phosphate + Hexadecanoate (n-C16:0)  (cytoplasm)
   Genes: G_MDD7991382__46__1 [MDD7991382.1]

129. Acyl-(acyl carrier protein):phosphate acyltransferase (C18:1)
   H+ + Phosphate + Cis-octadec-11-enoyl-[acyl-carrier protein] (n-C18:1) -> Octadecanoyl-phosphate (n-C18:1) + Acyl carrier protein  (cytoplasm)
   Genes: G_MDD7989383__46__1 [MDD7989383.1] and G_MDD7989387__46__1 [MDD7989387.1]

130. Acylphosphatase (C18:1)
   H2O + Octadecanoyl-phosphate (n-C18:1) -> 2 H+ + Octadecenoate (n-C18:1) + Phosphate  (cytoplasm)
   Genes: G_MDD7991382__46__1 [MDD7991382.1]

131. 2-acyl-glycerophospho-glycerol acyltransferase (n-C18:1)
   Octadecenoate (n-C18:1) + ATP + 2-Acyl-sn-glycero-3-phosphoglycerol (n-C18:1) -> Diphosphate + Phosphatidylglycerol (dioctadec-11-enoyl, n-C18:1) + AMP  (cytoplasm)
   Genes: G_MDD7991593__46__1 [MDD7991593.1]

132. 2-acyl-glycerophospho-ethanolamine acyltransferase (n-C18:1)
   Octadecenoate (n-C18:1) + ATP + 2-Acyl-sn-glycero-3-phosphoethanolamine (n-C18:1) -> Phosphatidylethanolamine (dioctadec-11-enoyl, n-C18:1) + Diphosphate + AMP  (cytoplasm)
   Genes: G_MDD7989089__46__1 [MDD7989089.1] or G_MDD7989603__46__1 [MDD7989603.1] or G_MDD7991761__46__1 [MDD7991761.1] or G_MDD7990983__46__1 [MDD7990983.1] or G_MDD7992040__46__1 [MDD7992040.1] or G_MDD7991593__46__1 [MDD7991593.1]

133. Lysophospholipase L1 (2-acylglycerophosphotidate, n-C18:1) (periplasm)
   H2O + 1-octadec-11-enoyl-sn-glycerol 3-phosphate -> Octadecenoate (n-C18:1) + H+ + Glycerol 3-phosphate  (periplasm)
   Genes: G_MDD7989649__46__1 [MDD7989649.1]

134. Lysophospholipase L1 (2-acylglycerophosphoglycerol, n-C14:0) (periplasm)
   H2O + 1-Acyl-sn-glycero-3-phosphoglycerol (n-C14:0) -> H+ + Tetradecanoate (n-C14:0) + Glycerophosphoglycerol  (periplasm)
   Genes: G_MDD7989649__46__1 [MDD7989649.1]

135. Lysophospholipase L1 (2-acylglycerophosphoethanolamine, n-C16:1) (periplasm)
   H2O + 1-Acyl-sn-glycero-3-phosphoethanolamine (n-C16:1) -> H+ + Sn-Glycero-3-phosphoethanolamine + Hexadecenoate (n-C16:1)  (periplasm)
   Genes: G_MDD7989649__46__1 [MDD7989649.1]

136. Glycerophosphodiester phosphodiesterase (Glycerophosphoethanolamine), EC 3.1.4.46, 3.1.4.2
   H2O + Sn-Glycero-3-phosphoethanolamine -> H+ + Glycerol 3-phosphate + Ethanolamine  (periplasm)
   Genes: G_MDD7989646__46__1 [MDD7989646.1]

137. Lysophospholipase L1 (2-acylglycerophosphoethanolamine, n-C14:0) (periplasm)
   H2O + 1-Acyl-sn-glycero-3-phosphoethanolamine (n-C14:0) -> H+ + Sn-Glycero-3-phosphoethanolamine + Tetradecanoate (n-C14:0)  (periplasm)
   Genes: G_MDD7989649__46__1 [MDD7989649.1]

138. Lysophospholipase L1 (2-acylglycerophosphoglycerol, n-C12:0) (periplasm)
   H2O + 1-Acyl-sn-glycero-3-phosphoglycerol (n-C12:0) -> H+ + Glycerophosphoglycerol + Dodecanoate (n-C12:0)  (periplasm)
   Genes: G_MDD7989649__46__1 [MDD7989649.1]

139. Lysophospholipase L1 (2-acylglycerophosphoglycerol, n-C16:1) (periplasm)
   H2O + 1-Acyl-sn-glycero-3-phosphoglycerol (n-C16:1) -> H+ + Glycerophosphoglycerol + Hexadecenoate (n-C16:1)  (periplasm)
   Genes: G_MDD7989649__46__1 [MDD7989649.1]

140. Lysophospholipase L1 (2-acylglycerophosphoglycerol, n-C16:0) (periplasm)
   H2O + 1-Acyl-sn-glycero-3-phosphoglycerol (n-C16:0) -> Hexadecanoate (n-C16:0) + H+ + Glycerophosphoglycerol  (periplasm)
   Genes: G_MDD7989649__46__1 [MDD7989649.1]

141. Lysophospholipase L1 (2-acylglycerophosphoethanolamine, n-C18:1) (periplasm)
   H2O + 1-Acyl-sn-glycero-3-phosphoethanolamine (n-C18:1) -> Octadecenoate (n-C18:1) + H+ + Sn-Glycero-3-phosphoethanolamine  (periplasm)
   Genes: G_MDD7989649__46__1 [MDD7989649.1]

142. Lysophospholipase L1 (2-acylglycerophosphoethanolamine, n-C18:0) (periplasm)
   H2O + 1-Acyl-sn-glycero-3-phosphoethanolamine (n-C18:0) -> H+ + Sn-Glycero-3-phosphoethanolamine + Octadecanoate (n-C18:0)  (periplasm)
   Genes: G_MDD7989649__46__1 [MDD7989649.1]

143. Lysophospholipase L1 (2-acylglycerophosphoethanolamine, n-C16:0) (periplasm)
   H2O + 1-Acyl-sn-glycero-3-phosphoethanolamine (n-C16:0) -> Hexadecanoate (n-C16:0) + H+ + Sn-Glycero-3-phosphoethanolamine  (periplasm)
   Genes: G_MDD7989649__46__1 [MDD7989649.1]

144. Lysophospholipase L1 (2-acylglycerophosphoethanolamine, n-C14:1) (periplasm)
   H2O + 1-Acyl-sn-glycero-3-phosphoethanolamine (n-C14:1) -> H+ + Sn-Glycero-3-phosphoethanolamine + Tetradecenoate (n-C14:1)  (periplasm)
   Genes: G_MDD7989649__46__1 [MDD7989649.1]

145. Lysophospholipase L1 (2-acylglycerophosphoglycerol, n-C18:1) (periplasm)
   H2O + 1-Acyl-sn-glycero-3-phosphoglycerol (n-C18:1) -> Octadecenoate (n-C18:1) + H+ + Glycerophosphoglycerol  (periplasm)
   Genes: G_MDD7989649__46__1 [MDD7989649.1]

146. Lysophospholipase L1 (2-acylglycerophosphoglycerol, n-C18:0) (periplasm)
   H2O + 1-Acyl-sn-glycero-3-phosphoglycerol (n-C18:0) -> H+ + Octadecanoate (n-C18:0) + Glycerophosphoglycerol  (periplasm)
   Genes: G_MDD7989649__46__1 [MDD7989649.1]

147. Aldose reductase (acetol)
   H+ + NADH + Acetol cytosol -> NAD+ + (R)-Propane-1,2-diol  (cytoplasm)
   Genes: G_MDD7989539__46__1 [MDD7989539.1]

148. Diacylglycerol kinase (n-C12:0)
   ATP + 1,2-Diacyl-sn-glycerol (didodecanoyl, n-C12:0) -> H+ + ADP + 1,2-didodecanoyl-sn-glycerol 3-phosphate  (cytoplasm)
   Genes: G_MDD7990309__46__1 [MDD7990309.1]

149. Phospholipase A1 (phosphatidate, n-C18:0) (periplasm), EC 3.1.1.32
   H2O + 1,2-dioctadecanoyl-sn-glycerol 3-phosphate -> Octadecanoate (n-C18:0) + 2-octadecanoyl-sn-glycerol 3-phosphate  (periplasm)
   Genes: G_MDD7989187__46__1 [MDD7989187.1]

150. Phospholipase A1 (phosphatidate, n-C16:0) (periplasm), EC 3.1.1.32
   H2O + 1,2-dihexadecanoyl-sn-glycerol 3-phosphate -> Hexadecanoate (n-C16:0) + 2-hexadecanoyl-sn-glycerol 3-phosphate  (periplasm)
   Genes: G_MDD7989187__46__1 [MDD7989187.1]

151. Phospholipase A1 (phosphatidate, n-C14:1) (periplasm), EC 3.1.1.32
   H2O + 1,2-ditetradec-7-enoyl-sn-glycerol 3-phosphate -> 2-tetradec-7-enoyl-sn-glycerol 3-phosphate + Tetradecenoate (n-C14:1)  (periplasm)
   Genes: G_MDD7989187__46__1 [MDD7989187.1]

152. Phospholipase A1 (phosphatidate, n-C14:0) (periplasm), EC 3.1.1.32
   H2O + 1,2-ditetradecanoyl-sn-glycerol 3-phosphate -> 2-tetradecanoyl-sn-glycerol 3-phosphate + Tetradecanoate (n-C14:0)  (periplasm)
   Genes: G_MDD7989187__46__1 [MDD7989187.1]

153. Phospholipase A1 (phosphatidate, n-C12:0) (periplasm), EC 3.1.1.32
   H2O + 1,2-didodecanoyl-sn-glycerol 3-phosphate -> Dodecanoate (n-C12:0) + 2-dodecanoyl-sn-glycerol 3-phosphate  (periplasm)
   Genes: G_MDD7989187__46__1 [MDD7989187.1]

154. Phospholipase A2 (phosphatidylethanolamine, n-C12:0) (periplasm)
   H2O + Phosphatidylethanolamine (didodecanoyl, n-C12:0) -> H+ + 1-Acyl-sn-glycero-3-phosphoethanolamine (n-C12:0) + Dodecanoate (n-C12:0)  (periplasm)
   Genes: G_MDD7989187__46__1 [MDD7989187.1]

155. Lysophospholipase L1 (2-acylglycerophosphoethanolamine, n-C12:0) (periplasm)
   H2O + 1-Acyl-sn-glycero-3-phosphoethanolamine (n-C12:0) -> H+ + Sn-Glycero-3-phosphoethanolamine + Dodecanoate (n-C12:0)  (periplasm)
   Genes: G_MDD7989649__46__1 [MDD7989649.1]

156. Phospholipase A1 (phosphatidylethanolamine, n-C18:0) (periplasm), EC 3.1.1.32
   H2O + Phosphatidylethanolamine (dioctadecanoyl, n-C18:0) -> H+ + Octadecanoate (n-C18:0) + 2-Acyl-sn-glycero-3-phosphoethanolamine (n-C18:0)  (periplasm)
   Genes: G_MDD7989187__46__1 [MDD7989187.1]

157. Phospholipase A1 (phosphatidylethanolamine, n-C16:0) (periplasm), EC 3.1.1.32
   H2O + Phosphatidylethanolamine (dihexadecanoyl, n-C16:0) -> Hexadecanoate (n-C16:0) + H+ + 2-Acyl-sn-glycero-3-phosphoethanolamine (n-C16:0)  (periplasm)
   Genes: G_MDD7989187__46__1 [MDD7989187.1]

158. Phospholipase A1 (phosphatidylethanolamine, n-C14:0) (periplasm)
   Phosphatidylethanolamine (ditetradecanoyl, n-C14:0) + H2O -> 2-Acyl-sn-glycero-3-phosphoethanolamine (n-C14:0) + H+ + Tetradecanoate (n-C14:0)  (periplasm)
   Genes: G_MDD7989187__46__1 [MDD7989187.1]

159. Apolipoprotein N-acyltransferase (phosphatidylethanolamine, periplasm)
   Applipoprotein + Phosphatidylethanolamine (dihexadecanoyl, n-C16:0) -> Lipoprotein + 2-Acyl-sn-glycero-3-phosphoethanolamine (n-C16:0)  (periplasm)
   Genes: G_MDD7993147__46__1 [MDD7993147.1]